The Consensus Genome-Scale Metabolic Model of Yeast (hongzhonglu/digital_cell_course): genome-scale metabolic model of Saccharomyces cerevisiae S288C
File BY4741_Unstressed_1784042189_BY92.xml in the GitHub repository hongzhonglu/digital_cell_course.

The model has 2193 reactions, 2090 metabolites and 654 genes. Metabolites by compartment: cytoplasm 679, extracellular 278, endoplasmic reticulum membrane 229, mitochondrion 180, mitochondrial membrane 120, lipid particle 116, endoplasmic reticulum 91, Golgi membrane 70, cell envelope 68, nucleus 66, vacuolar membrane 62, Golgi 56, peroxisome 42, vacuole 33.

Subsystems (reactions, genes):
- Exchange reaction: 273, 0
- SLIME reaction: 188, 0
- Transport [c, e]: 183, 74
- Transport [c, m]: 100, 20
- Glycerophospholipid metabolism: 86, 13
- Glycerolipid metabolism: 86, 17
- Transport [erm, lp]: 78, 0
- Transport [c, erm]: 72, 3
- Purine metabolism: 56, 34
- Transport [c, n]: 49, 0
- Inositol phosphate metabolism: 46, 7
- Transport [ce, erm]: 44, 0
- Transport [er, g]: 40, 0
- Transport [erm, vm]: 40, 0
- Pyrimidine metabolism: 36, 26
- Transport [c, lp]: 34, 0
- Transport [c, v]: 30, 7
- Transport [c, ce]: 30, 5
- Transport [erm, mm]: 30, 0
- Transport [c, er]: 26, 2
- Transport [c, p]: 26, 0
- tRNA metabolism: 25, 26
- Glycine, serine and threonine metabolism: 24, 20
- Biosynthesis of unsaturated fatty acids: 24, 6
- Transport [erm, gm]: 24, 0
- Glycolysis / gluconeogenesis: 23, 37
- Cysteine and methionine metabolism: 22, 25
- Valine, leucine and isoleucine metabolism: 22, 11
- Arginine and proline metabolism: 18, 12
- Phenylalanine, tyrosine and tryptophan biosynthesis: 17, 13
- Steroid biosynthesis: 16, 12
- Fatty acid biosynthesis: 14, 8
- Citrate cycle (TCA cycle): 14, 18
- Transport [c, g]: 14, 2
- Transport [c, vm]: 14, 1
- Transport [c, mm]: 14, 0
- Fatty acid ester pathway: 14, 17
- Sulfur metabolism: 12, 10
- Pentose phosphate pathway: 12, 17
- Histidine metabolism: 11, 8
- Complex alcohol metabolism: 11, 12
- Riboflavin metabolism: 10, 12
- Pantothenate and coa biosynthesis: 10, 10
- Alanine, aspartate and glutamate metabolism: 10, 11
- Porphyrin and chlorophyll metabolism: 10, 12
- Tryptophan metabolism: 9, 9
- Folate biosynthesis: 9, 7
- Vitamin b6 metabolism: 9, 4
- Tyrosine metabolism: 9, 7
- Oxidative phosphorylation: 9, 53
- Terpenoid backbone biosynthesis: 9, 9
- Thiamine metabolism: 9, 6
- Growth: 9, 0
- Dipeptidases: 9, 0
- Lysine metabolism: 8, 13
- One carbon pool by folate: 8, 5
- Nicotinate and nicotinamide metabolism: 8, 13
- Transport [erm, n]: 8, 0
- Transport [vm, gm]: 8, 0
- Transport [vm, ce]: 8, 0
- Starch and sucrose metabolism: 7, 19
- Arginine biosynthesis: 7, 6
- Glyoxylate and dicarboxylate metabolism: 7, 3
- Glutathione metabolism: 7, 9
- Pyruvate metabolism: 6, 7
- N-glycan biosynthesis: 6, 16
- Sphingolipid metabolism: 6, 1
- Galactose metabolism: 6, 3
- Transport [c, gm]: 6, 0
- Fructose and mannose metabolism: 5, 5
- Butanoate metabolism: 5, 5
- Alternate carbon metabolism: 5, 1
- Transport [erm, er]: 5, 1
- Transport [p, m]: 5, 0
- Ubiquinone and other terpenoid-quinone biosynthesis: 4, 2
- Phosphatidylinositol signaling system: 4, 1
- Phenylalanine metabolism: 4, 7
- Beta-alanine metabolism: 4, 3
- Amino sugar and nucleotide sugar metabolism: 4, 6
- Nitrogen metabolism: 4, 1
- Transport [m, mm]: 4, 2
- Fatty acid degradation: 3, 2
- Pentose and glucuronate interconversions: 3, 0
- C5-branched dibasic acid metabolism: 2, 0
- Taurine and hypotaurine metabolism: 2, 0
- Biotin metabolism: 1, 0
- Glycosylphosphatidylinositol (gpi)-anchor biosynthesis: 1, 2
- Propanoate metabolism: 1, 0
- Transport [m, v]: 1, 2
- Superoxide metabolism: 1, 1

Biomass reaction biomass pseudoreaction: 55.3 ATP + 55.3 H2O + lipid + protein + carbohydrate + RNA + DNA + cofactor + ion => 55.3 ADP + biomass + 55.3 H+ + 55.3 phosphate